The Consensus Genome-Scale Metabolic Model of Yeast (hongzhonglu/digital_cell_course), a genome-scale metabolic model of Saccharomyces cerevisiae S288C: subsystems with one or two reactions

1. methylglyoxal synthase
   dihydroxyacetone phosphate → methylglyoxal + phosphate  (cytoplasm)
Subsystem: Propanoate metabolism

1. superoxide:superoxide oxidoreductase, EC 1.15.1.1
   2 H+ + 2 superoxide → hydrogen peroxide + oxygen  (mitochondrion)
   Genes: SOD2
   Note: added after new annotation (PR #142) | rxnDirection curated (PR #227)
2. superoxide:superoxide oxidoreductase, EC 1.15.1.1
   2 H+ + 2 superoxide → hydrogen peroxide + oxygen  (cytoplasm)
   Genes: SOD1
   Note: added after new annotation (PR #142) | rxnDirection curated (PR #227)
Subsystem: Superoxide metabolism

1. Zinc transporter YKE4
   Zn(2+) [mitochondrion] ⇌ Zn(2+) [vacuole]
   Genes: ZRC1 or COT1
   Note: added after new annotation (PR #142)
Subsystem: Transport [m, v]

1. D-Glucuronolactone:NAD+ oxidoreductase, EC 1.2.1.3
   2 H2O + NAD + D-Glucuronolactone → 3 H+ + NADH + D-Glucarate  (cytoplasm)
   Genes: HFD1
   Note: added after new annotation (PR #142) | rxnDirection curated (PR #227)
2. 4-Trimethylammoniobutanal:NAD+ 1-oxidoreductase; 4-Trimethylammoniobutanal:NAD+ oxidoreductase, EC 1.2.1.3
   H2O + NAD + 4-Trimethylammoniobutanal ⇌ 2 H+ + NADH + 4-Trimethylammoniobutanoate  (cytoplasm)
   Genes: HFD1
   Note: added after new annotation (PR #142) | model.S(601,3658) curated (PR #222)
Subsystem: Ascorbate and aldarate metabolism

1. farnesal:NAD+ oxidoreductase, EC 1.2.1.3
   H2O + NAD + 2-trans,6-trans-Farnesal ⇌ 2 H+ + NADH + Farnesoic acid  (cytoplasm)
   Genes: HFD1
   Note: added after new annotation (PR #142) | model.S(601,3668) curated (PR #222)
Subsystem: Insect hormone biosynthesis

1. alkaline phosphatase, EC 3.1.3.-
   H2O + cysteamine S-phosphate → phosphate + cysteamine  (cytoplasm)
   Note: added after the Biolog update (PR #149); rhea:37251;cysteamine S-phosphate_P Source
2. Cysteamine:oxygen oxidoreductase, EC 1.13.11.19
   oxygen + cysteamine → H+ + hypotaurine  (cytoplasm)
   Note: added after the Biolog update (PR #149); rhea:14409;cysteamine S-phosphate_P Source
Subsystem: Taurine and hypotaurine metabolism